metaCycRxns (SysBioChalmers/RAVEN): thyronamine and iodothyronamine metabolism
Organism: an organism or community that the file does not name
12 reactions.

1. 3,3',5,5'-tetraiodothyronamine 5-deiodinase (RXN-12044)
   3,3',5,5'-tetraiodothyronamine + A(H2) => an oxidized electron carrier + 3,3',5'-triiodothyronamine + I- + H+
   Evidence: PMID 18339710

2. 3,3',5'-triiodothyronamine 3-deiodinase (RXN-12053)
   3,3',5'-triiodothyronamine + A(H2) => an oxidized electron carrier + 3',5'-T2AM + I- + H+
   Evidence: PMID 18339710

3. 3',5'-diiodothyronamine 5'-deiodinase (RXN-12054)
   3',5'-T2AM + A(H2) => an oxidized electron carrier + 3'-iodothyronamine + I- + H+
   Evidence: PMID 18339710

4. 3'-iodothyronamine deiodinase (RXN-12050)
   3'-iodothyronamine + A(H2) => an oxidized electron carrier + p-(p-(2-aminoethyl)phenoxy)phenol + I- + H+
   Evidence: PMID 18339710

5. 3,3',5'-triiodothyronamine 5'-deiodinase (RXN-12046)
   3,3',5'-triiodothyronamine + A(H2) => an oxidized electron carrier + 3,3'-T2AM + I- + H+
   Evidence: PMID 18339710

6. 3,3'-diiodothyronamine 3-deiodinase (RXN-12048)
   3,3'-T2AM + A(H2) => an oxidized electron carrier + 3'-iodothyronamine + I- + H+
   Evidence: PMID 18339710

7. 3,3'-diiodothyronamine 3'-deiodinase (RXN-12047)
   3,3'-T2AM + A(H2) => an oxidized electron carrier + 3-iodothyronamine + I- + H+
   Evidence: PMID 18339710

8. 3-iodothyronamine deiodinase (RXN-12049)
   3-iodothyronamine + A(H2) => an oxidized electron carrier + p-(p-(2-aminoethyl)phenoxy)phenol + I- + H+
   Evidence: PMID 18339710

9. 3,3',5,5'-tetraiodothyronamine 5'-deiodinase (RXN-12043)
   3,3',5,5'-tetraiodothyronamine + A(H2) => an oxidized electron carrier + 3,3',5-triiodothyronamine + I- + H+
   Evidence: PMID 18339710

10. 3,3',5-triiodothyronamine 3'-deiodinase (RXN-12051)
   3,3',5-triiodothyronamine + A(H2) => an oxidized electron carrier + 3,5-T2AM + I- + H+
   Evidence: PMID 18339710

11. 3,5-diiodothyronamine 5-deiodinase (RXN-12052)
   3,5-T2AM + A(H2) => an oxidized electron carrier + 3-iodothyronamine + I- + H+
   Evidence: PMID 18339710

12. 3,3',5-triiodothyronamine 5-deiodinase (RXN-12045)
   3,3',5-triiodothyronamine + A(H2) => an oxidized electron carrier + 3,3'-T2AM + I- + H+
   Evidence: PMID 18339710